One subsystem of iJDZ836 (ModelSEED/ModelSEEDDatabase), a genome-scale metabolic model of Neurospora crassa OR74A: 8 reactions and 8 genes.

1. GTP-CYCLOHYDRO-II-RXN, EC 3.5.4.25
   GTP + 3 H2O → diphosphate + 2,5-diamino-6-(5-phospho-D-ribosylamino)pyrimidin-4(3H)-one + formate + 2 H+  (cytosol)
   Genes: rib-4 or rib-3

2. DIOHBUTANONEPSYN-RXN, EC 4.1.99.12
   D-ribulose-5-phosphate → formate + 1-deoxy-L-glycero-tetrulose 4-phosphate + H+  (cytosol)
   Genes: NCU05983

3. LUMAZINESYN-RXN, EC 2.5.1.78
   5-amino-6-(D-ribitylamino)uracil + 1-deoxy-L-glycero-tetrulose 4-phosphate → 6,7-dimethyl-8-(1-D-ribityl)lumazine + phosphate + 2 H2O + H+  (cytosol)
   Genes: NCU09371

4. RIBOFLAVIN-SYN-RXN, EC 2.5.1.9
   2 6,7-dimethyl-8-(1-D-ribityl)lumazine + H+ → 5-amino-6-(D-ribitylamino)uracil + riboflavin  (cytosol)
   Genes: rib-5

5. RIBOFLAVINKIN-RXN, EC 2.7.1.26
   riboflavin + ATP → FMN + ADP + H+  (cytosol)
   Genes: NCU03970

6. FADSYN-RXN, EC 2.7.7.2
   FMN + ATP + H+ → FAD + diphosphate  (cytosol)
   Genes: NCU09233

7. RXN-10058, EC 3.5.4.-
   2,5-diamino-6-(5-phospho-D-ribitylamino)pyrimidin-4(3H)-one + H2O → 5-amino-6-(5-phospho-D-ribosylamino)uracil + ammonia  (cytosol)
   Genes: NCU03846

8. RIBOPHOSPHAT-RXN
   5-amino-6-(5-phospho-D-ribosylamino)uracil + H2O → 5-amino-6-(D-ribitylamino)uracil + phosphate  (cytosol)

Subsystem: flavin biosynthesis III (fungi)